Pathway: Xylene degradation - Hydrogenophaga sp. ANAO-22
KEGG pathway hyda00622
Organism: Hydrogenophaga sp. ANAO-22 (Prokaryotes > Bacteria > Betaproteobacteria > Hydrogenophaga)
Projected from a reference pathway through KEGG orthologs, so not all of it need apply to this organism.
Class: Metabolism > Xenobiotics biodegradation and metabolism

[Reactions]
p-Tolualdehyde => Toluate. p-Tolualdehyde + NADP+ + H2O <=> Toluate + NADPH + H+ (R05289, EC 1.2.1.28). Catalysed by benzaldehyde dehydrogenase (NAD): ABSY19_15885.
2-Methylbenzaldehyde => o-Toluate. 2-Methylbenzaldehyde + NADP+ + H2O <=> o-Toluate + NADPH + H+ (R05663, EC 1.2.1.28). Catalysed by benzaldehyde dehydrogenase (NAD): ABSY19_15885.
3-Methylbenzaldehyde => m-Methylbenzoate. 3-Methylbenzaldehyde + NADP+ + H2O <=> m-Methylbenzoate + NADPH + H+ (R05664, EC 1.2.1.28). Catalysed by benzaldehyde dehydrogenase (NAD): ABSY19_15885.
2-Hydroxy-2,4-pentadienoate => 4-Hydroxy-2-oxopentanoate. 2-Hydroxy-2,4-pentadienoate + H2O <=> 4-Hydroxy-2-oxopentanoate (R02601, EC 4.2.1.80). Catalysed by 2-keto-4-pentenoate hydratase: ABSY19_07220.
